Fatty Acid Metabolism in Achromobacter
Subsystem of Fig3A_workspace (cristalzucsd/Achromobacter_xylosoxidans), a genome-scale metabolic model of Achromobacter. It holds 131 reactions and 11 genes.
The model file names no subsystems; reactions are grouped by the subsystem or pathway that their identifiers have in BiGG, VMH, KEGG or MetaCyc, so a group may be only a fragment of its pathway.

1. 3R 3 Hydroxypentanoyl CoA reductase (R_3HPTNCOAR)
   3-Hydroxypentoyl-CoA + NADP+ -> 3 Oxopentanoyl CoA + H+ + NADPH  (cytosol)
   Genes: G_fig_222_273_peg_4368

2. 3 Oxopentanoyl CoA thiolase (R_KAT33)
   3 Oxopentanoyl CoA + CoA -> Acetyl-CoA + Propanoyl-CoA  (cytosol)

3. Acyl CoA dehydrogenase  acyl CoA dehydrogenase  oleicyl CoA   C181d9 (R_ACOAD26f)
   FAD + Octadecenoyl-CoA (n-C18:1CoA) <-> FADH2 + Trans cis octadeca 2 9 dienoyl CoA  (cytosol)
   Genes: G_fig_222_273_peg_4366

4. 3 hydroxyacyl CoA dehydratase  3 hydroxy  9Z  octadecenyl CoA (R_ECOAH29)
   S 3 hydroxy 9Z octadecenyl CoA <-> H2O + Trans cis octadeca 2 9 dienoyl CoA  (cytosol)
   Genes: G_fig_222_273_peg_424 or G_fig_222_273_peg_4368

5. 3 hydroxyacyl CoA dehydratase  3 hydroxy  11Z  octadecenyl CoA (R_ECOAH25)
   3 hydroxy 11Z octadecenyl CoA <-> H2O + Trans cis octadeca 2 11 dienoyl CoA  (cytosol)
   Genes: G_fig_222_273_peg_424 or G_fig_222_273_peg_4368

6. Acyl CoA dehydrogenase  vaccenyl CoA (R_ACOAD22f)
   FAD + Vaccenyl coenzyme A <-> FADH2 + Trans cis octadeca 2 11 dienoyl CoA  (cytosol)
   Genes: G_fig_222_273_peg_4366

7. 3 hydroxyacyl CoA dehydratase  3 hydroxy  9Z  hexadecenyl CoA (R_ECOAH26)
   S 3 hydroxy 9Z hexadecenyl CoA <-> H2O + (E)-hexadec-2-enoyl-CoA  (cytosol)
   Genes: G_fig_222_273_peg_424 or G_fig_222_273_peg_4368

8. Acyl CoA dehydrogenase  cis hexadec 9 enoyl CoA (R_ACOAD23f)
   FAD + Hexadecenoyl-CoA (n-C16:1CoA) <-> FADH2 + (E)-hexadec-2-enoyl-CoA  (cytosol)
   Genes: G_fig_222_273_peg_4366

9. 3 hydroxyacyl CoA dehydratase  3 hydroxy  7Z  tetradecenyl CoA (R_ECOAH27)
   S 3 hydroxy 7Z tetradecenyl CoA <-> H2O + Trans cis tetradeca 2 7 dienoyl CoA  (cytosol)
   Genes: G_fig_222_273_peg_424 or G_fig_222_273_peg_4368

10. Acyl CoA dehydrogenase  cis tetradec 7 enoyl CoA (R_ACOAD24f)
   FAD + Tetradecenoyl-CoA (n-C14:1CoA) <-> FADH2 + Trans cis tetradeca 2 7 dienoyl CoA  (cytosol)
   Genes: G_fig_222_273_peg_4366

11. 3 hydroxyacyl CoA dehydratase  3 hydroxy  5Z  dodedecenyl CoA (R_ECOAH28)
   S 3 hydroxy 5Z dodedecenyl CoA <-> Trans cis dodedeca 2 5 dienoyl CoA + H2O  (cytosol)
   Genes: G_fig_222_273_peg_424 or G_fig_222_273_peg_4368

12. Acyl CoA dehydrogenase  cis dodedec 5 enoyl CoA  C121d5 (R_ACOAD25f)
   Cis dodedec 5 enoyl CoA + FAD + H+ <-> Trans cis dodedeca 2 5 dienoyl CoA + FADH2  (cytosol)
   Genes: G_fig_222_273_peg_4366

13. 3 hydroxyacyl CoA dehydratase  3 hydroxy  7Z  hexadecenyl CoA (R_ECOAH30)
   S 3 hydroxy 7Z hexadecenyl CoA <-> H2O + Trans cis hexadeca 2 7 dienoyl CoA  (cytosol)
   Genes: G_fig_222_273_peg_424 or G_fig_222_273_peg_4368

14. Acyl CoA dehydrogenase  cis hexadec 7 enoyl CoA (R_ACOAD27f)
   FAD + Cis hexadec 7 enoyl CoA <-> FADH2 + Trans cis hexadeca 2 7 dienoyl CoA  (cytosol)
   Genes: G_fig_222_273_peg_4366

15. 3 hydroxyacyl CoA dehydratase  3 hydroxy  5Z  tetradecenyl CoA (R_ECOAH31)
   3-hydroxy-(5Z)-dodecenoyl-CoA <-> H2O + Trans cis tetradeca 2 5 dienoyl CoA  (cytosol)
   Genes: G_fig_222_273_peg_424 or G_fig_222_273_peg_4368

16. Acyl CoA dehydrogenase  cis tetradec 5 enoyl CoA (R_ACOAD28f)
   FAD + Cis tetradec 5 enoyl CoATetradecenoyl CoA n C141d5CoA <-> FADH2 + Trans cis tetradeca 2 5 dienoyl CoA  (cytosol)
   Genes: G_fig_222_273_peg_4366

17. 3 hydroxyacyl CoA dehydratase  3 hydroxy  6Z  octadecenyl CoA (R_ECOAH32)
   S 3 hydroxy 6Z octadecenyl CoA <-> H2O + Trans cis octadeca 2 6 dienoyl CoA  (cytosol)
   Genes: G_fig_222_273_peg_424 or G_fig_222_273_peg_4368

18. Acyl CoA dehydrogenase  petroselenyl CoA (R_ACOAD29f)
   FAD + 2 H+ + Petroselenic coenzyme A <-> FADH2 + Trans cis octadeca 2 6 dienoyl CoA  (cytosol)
   Genes: G_fig_222_273_peg_4366

19. 3 hydroxyacyl CoA dehydratase  3 hydroxy  4Z  hexadecenyl CoA (R_ECOAH33)
   S 3 hydroxy 4Z hexadecenyl CoA <-> H2O + Trans cis hexadeca 2 4 dienoyl CoA  (cytosol)
   Genes: G_fig_222_273_peg_424 or G_fig_222_273_peg_4368

20. Acyl CoA dehydrogenase  cis hexadec 4 enoyl CoA (R_ACOAD30f)
   FAD + H+ + Cis hexadec 4 enoyl CoA <-> FADH2 + Trans cis hexadeca 2 4 dienoyl CoA  (cytosol)
   Genes: G_fig_222_273_peg_4366

21. 3 hydroxyacyl CoA dehydratase  3 hydroxy  9Z 12Z  octadec dienyl CoA (R_ECOAH34)
   S 3 hydroxy 9Z 12Z octadecedienyl CoA <-> H2O + Trans cis cis octadeca 2 9 12 trienoyl CoA  (cytosol)
   Genes: G_fig_222_273_peg_424 or G_fig_222_273_peg_4368

22. Acyl CoA dehydrogenase  linoleic coenzyme A (R_ACOAD31f)
   FAD + Linoleic coenzyme A <-> FADH2 + 2 H+ + Trans cis cis octadeca 2 9 12 trienoyl CoA  (cytosol)
   Genes: G_fig_222_273_peg_4366

23. 3 hydroxyacyl CoA dehydratase  3 hydroxy  7Z 10Z  hexadec dienyl CoA (R_ECOAH35)
   3-hydroxy-(7Z,10Z)-hexadecadienoyl-CoA <-> H2O + Trans cis cis hexadeca 2 7 10 trienoyl CoA  (cytosol)
   Genes: G_fig_222_273_peg_424 or G_fig_222_273_peg_4368

24. Acyl CoA dehydrogenase  cis cis hexadec 7 10 dienoyl CoA (R_ACOAD32f)
   FAD + Cis cis hexadec 7 10 dienoyl CoA <-> FADH2 + Trans cis cis hexadeca 2 7 10 trienoyl CoA  (cytosol)
   Genes: G_fig_222_273_peg_4366

25. 3 hydroxyacyl CoA dehydratase  3 hydroxy  5Z 8Z  tetradec dienyl CoA (R_ECOAH36)
   S 3 hydroxy 5Z 8Z tetradecedienyl CoA <-> H2O + Trans cis cis tetradec 2 5 8 trienoyl CoA  (cytosol)
   Genes: G_fig_222_273_peg_424 or G_fig_222_273_peg_4368

26. Acyl CoA dehydrogenase  cis cis tetradec 5 8 dienoyl CoA (R_ACOAD33f)
   FAD + Cis cis tetradec 5 8 dienoyl CoA <-> FADH2 + Trans cis cis tetradec 2 5 8 trienoyl CoA  (cytosol)
   Genes: G_fig_222_273_peg_4366

27. 3 hydroxyacyl CoA dehydratase  3 hydroxy  6Z  dodedecenyl CoA (R_ECOAH37)
   S 3 hydroxy 6Z dodedecenyl CoA <-> Trans cis dodedec 2 6 dienoyl CoA + H2O  (cytosol)
   Genes: G_fig_222_273_peg_424 or G_fig_222_273_peg_4368

28. 3 hydroxyacyl CoA dehydratase  3 hydroxy  4Z  decenyl CoA (R_ECOAH38)
   3 Hydroxy 4Z decenoyl CoA <-> 2 trans 4 cis decadienoyl CoA + H2O  (cytosol)
   Genes: G_fig_222_273_peg_424 or G_fig_222_273_peg_4368

29. 2 4 dienoyl CoA reductase (R_24DECOAR)
   2 trans 4 cis decadienoyl CoA + H+ + NADPH -> Trans-Dec-2-enoyl-CoA + NADP+  (cytosol)

30. Acyl CoA dehydrogenase  4 cis decenoyl CoA (R_ACOAD34f)
   4 cis decenoyl CoA + FAD + 2 H+ <-> 2 trans 4 cis decadienoyl CoA + FADH2  (cytosol)
   Genes: G_fig_222_273_peg_4366

31. Fatty acid  CoA ligase  tetradecenoate (R_FACOAL141), EC 6.2.1.3
   ATP + CoA + Tetradecenoate (n-C14:1) -> AMP + Diphosphate + Tetradecenoyl-CoA (n-C14:1CoA)  (cytosol)
   Genes: G_fig_222_273_peg_4374

32. Fatty acid CoA ligase  octadecenoate transport via vectoral Co A coupling (R_FACOAL181d11tpp)
   ATP [cytosol] + CoA [cytosol] + H+ [periplasm] + Vaccenic acid [periplasm] -> AMP [cytosol] + H+ [cytosol] + Diphosphate [cytosol] + Vaccenyl coenzyme A [cytosol]
   Genes: G_fig_222_273_peg_2343 or G_fig_222_273_peg_4374

33. Palmitoyl Coenzyme A Hydrolase (R_HMR_0260)
   H2O + Vaccenyl coenzyme A -> CoA + H+ + Vaccenic acid  (cytosol)

34. Fatty acid CoA ligase  petroselenic acid transport via vectoral Co A coupling (R_FACOAL181d6t2pp)
   ATP [cytosol] + CoA [cytosol] + H+ [periplasm] + Petroselaidic acid [periplasm] -> AMP [cytosol] + H+ [cytosol] + Diphosphate [cytosol] + Petroselenic coenzyme A [cytosol]
   Genes: G_fig_222_273_peg_2343 or G_fig_222_273_peg_4374

35. Fatty acid CoA ligase  linoleic acid transport via vectoral Co A coupling (R_FACOAL182t2pp)
   ATP [cytosol] + CoA [cytosol] + H+ [periplasm] + Linoleic acid (all cis C18:2) n-6 [periplasm] -> AMP [cytosol] + H+ [cytosol] + Linoleic coenzyme A [cytosol] + Diphosphate [cytosol]
   Genes: G_fig_222_273_peg_2343 or G_fig_222_273_peg_4374

36. Linoleoyl-CoA hydrolase (18:2(9Z,12Z)) (R_FACOAE1829Z12Z), EC 3.1.2.2
   H2O + Linoleic coenzyme A -> CoA + H+ + Linoleic acid (all cis C18:2) n-6  (cytosol)

37. Fatty acid  CoA ligase  pentanoate (R_FACOAL50i)
   ATP + CoA + Pentanoate -> AMP + Diphosphate + Pentanoyl-CoA  (cytosol)
   Genes: G_fig_222_273_peg_4374

38. Fatty acid  CoA ligase  hexanoate (R_FACOAL60i)
   ATP + CoA + Hexanoate (n-C6:0) -> AMP + Hexanoyl-CoA (n-C6:0CoA) + Diphosphate  (cytosol)
   Genes: G_fig_222_273_peg_4374

39. Fatty acid  CoA ligase  heptanoate transport via vectoral Co A coupling (R_FACOAL70t2pp)
   ATP [cytosol] + CoA [cytosol] + H+ [periplasm] + Heptanoate [periplasm] -> AMP [cytosol] + H+ [cytosol] + Heptanoyl-COA [cytosol] + Diphosphate [cytosol]
   Genes: G_fig_222_273_peg_2343 or G_fig_222_273_peg_4374

40. Acyl CoA dehydrogenase  heptanoyl CoA (R_ACOAD10f)
   FAD + 2 H+ + Heptanoyl-COA <-> FADH2 + Hep 2 enoyl CoA  (cytosol)
   Genes: G_fig_222_273_peg_4366

41. 3 hydroxyacyl CoA dehydratase  3 hydroxyheptanoyl CoA (R_ECOAH14)
   H2O + Hep 2 enoyl CoA <-> 3 Hydroxyheptanoyl CoA  (cytosol)
   Genes: G_fig_222_273_peg_424 or G_fig_222_273_peg_4368

42. 3 hydroxyacyl CoA dehydrogenase   3 oxoheptaryl CoA (R_HACD10i)
   3 Hydroxyheptanoyl CoA + NAD+ -> 3 oxoheptanoyl CoA + H+ + NADH  (cytosol)
   Genes: G_fig_222_273_peg_3992 or G_fig_222_273_peg_4368

43. Acetyl CoA C acyltransferase  3 oxoheptaryl CoA (R_KAT10)
   3 oxoheptanoyl CoA + CoA -> Acetyl-CoA + Pentanoyl-CoA  (cytosol)
   Genes: G_fig_222_273_peg_125

44. Fatty acid CoA thioesterase  heptanoate (R_FACOAE70)
   H2O + Heptanoyl-COA -> CoA + H+ + Heptanoate  (cytosol)

45. Acyl-CoA synthetase (7:0) (R_FACOAL_70_c)
   ATP + CoA + Heptanoate -> AMP + Heptanoyl-COA + Diphosphate  (cytosol)
   Genes: G_fig_222_273_peg_3851 or G_fig_222_273_peg_4374

46. Fatty acid  CoA ligase  nonanoic acid transport via vectoral Co A coupling (R_FACOAL90t2pp)
   ATP [cytosol] + CoA [cytosol] + H+ [periplasm] + Nonanoate [periplasm] -> AMP [cytosol] + H+ [cytosol] + Nonanoyl CoA [cytosol] + Diphosphate [cytosol]
   Genes: G_fig_222_273_peg_2343 or G_fig_222_273_peg_4374

47. Acyl CoA dehydrogenase  nonanoyl CoA (R_ACOAD11f)
   FAD + Nonanoyl CoA <-> FADH2 + 2 H+ + Nona 2 enoyl CoA  (cytosol)
   Genes: G_fig_222_273_peg_4366

48. 3 hydroxyacyl CoA dehydratase  3 hydroxynonanoyl CoA (R_ECOAH15)
   H2O + Nona 2 enoyl CoA <-> 3 Hydroxynonanoyl CoA  (cytosol)
   Genes: G_fig_222_273_peg_424 or G_fig_222_273_peg_4368

49. 3 hydroxyacyl CoA dehydrogenase  3 oxononaryl CoA (R_HACD11i)
   3 Hydroxynonanoyl CoA + NAD+ -> 3 Oxononanoyl CoA + H+ + NADH  (cytosol)
   Genes: G_fig_222_273_peg_3992 or G_fig_222_273_peg_4368

50. Acetyl CoA C acyltransferase  3 oxononaryl CoA (R_KAT11)
   3 Oxononanoyl CoA + CoA -> Acetyl-CoA + Heptanoyl-COA  (cytosol)
   Genes: G_fig_222_273_peg_125

51. Fatty acid CoA thioesterase  nonanoate (R_FACOAE90)
   H2O + Nonanoyl CoA -> CoA + H+ + Nonanoate  (cytosol)

52. Fatty acid  CoA ligase  nonanoic acid (R_FACOAL90i)
   ATP + CoA + Nonanoate -> AMP + Nonanoyl CoA + Diphosphate  (cytosol)
   Genes: G_fig_222_273_peg_4374

53. Fatty acid  CoA ligase  Phenyl decanoate transport via vectoral Co A coupling (R_FACOALP100t2pp)
   ATP [cytosol] + CoA [cytosol] + H+ [periplasm] + 10 Phenyldecanoic acid [periplasm] -> AMP [cytosol] + H+ [cytosol] + Phenyl Decanoyl CoA Phe C100CoA [cytosol] + Diphosphate [cytosol]
   Genes: G_fig_222_273_peg_2343 or G_fig_222_273_peg_4374

54. Acyl CoA dehydrogenase  Phenyldecanoyl CoA (R_ACOAD12f)
   FAD + 2 H+ + Phenyl Decanoyl CoA Phe C100CoA <-> FADH2 + Phenyl deca 2 enoyl CoA  (cytosol)
   Genes: G_fig_222_273_peg_2319 or G_fig_222_273_peg_4366

55. 3 hydroxyacyl CoA dehydratase  3 hydroxyphenyldecanoyl CoA (R_ECOAH16)
   H2O + Phenyl deca 2 enoyl CoA <-> 3 Hydroxyphenyldecanoyl CoA  (cytosol)
   Genes: G_fig_222_273_peg_424 or G_fig_222_273_peg_4368

56. 3 hydroxyacyl CoA dehydrogenase  3 oxophenydecanoyl CoA (R_HACD12i)
   3 Hydroxyphenyldecanoyl CoA + NAD+ -> 3 Oxophenyldecanoyl CoA + H+ + NADH  (cytosol)
   Genes: G_fig_222_273_peg_4368

57. Acetyl CoA C acyltransferase  3 oxophenyldecanoyl CoA (R_KAT12)
   3 Oxophenyldecanoyl CoA + CoA -> Acetyl-CoA + Phenyl Octanoyl CoA Phe C80CoA  (cytosol)

58. Acyl CoA dehydrogenase  Phenyloctanoyl CoA (R_ACOAD14f)
   FAD + 2 H+ + Phenyl Octanoyl CoA Phe C80CoA <-> FADH2 + Phenyl octa 2 enoyl CoA  (cytosol)
   Genes: G_fig_222_273_peg_2319 or G_fig_222_273_peg_4366

59. 3 hydroxyacyl CoA dehydratase  3 hydroxyphenyloctanoyl CoA (R_ECOAH18)
   H2O + Phenyl octa 2 enoyl CoA <-> 3 Hydroxyphenyloctanoyl CoA  (cytosol)
   Genes: G_fig_222_273_peg_424 or G_fig_222_273_peg_4368

60. 3 hydroxyacyl CoA dehydrogenase  3 oxophenyoctanoyl CoA (R_HACD14i)
   3 Hydroxyphenyloctanoyl CoA + NAD+ -> 3 Oxophenyloctanoyl CoA + H+ + NADH  (cytosol)
   Genes: G_fig_222_273_peg_4368

61. Acetyl CoA C acyltransferase  3 oxophenyloctanoyl CoA (R_KAT14)
   3 Oxophenyloctanoyl CoA + CoA -> Acetyl-CoA + Phenyl Hexanoyl CoA Phe C160CoA  (cytosol)

62. Acyl CoA dehydrogenase  Phenylhexanoyl CoA (R_ACOAD16f)
   FAD + 2 H+ + Phenyl Hexanoyl CoA Phe C160CoA <-> FADH2 + Phenyl hexa 2 enoyl CoA  (cytosol)
   Genes: G_fig_222_273_peg_2319 or G_fig_222_273_peg_4366

63. 3 hydroxyacyl CoA dehydratase  3 hydroxyphenylhexanoyl CoA (R_ECOAH20)
   H2O + Phenyl hexa 2 enoyl CoA <-> 3 Hydroxyphenylhexanoyl CoA  (cytosol)
   Genes: G_fig_222_273_peg_424 or G_fig_222_273_peg_4368

64. 3 hydroxyacyl CoA dehydrogenase  3 oxophenyhexanoyl CoA (R_HACD16i)
   3 Hydroxyphenylhexanoyl CoA + NAD+ -> 3 Oxophenylhexanoyl CoA + H+ + NADH  (cytosol)
   Genes: G_fig_222_273_peg_4368

65. Acetyl CoA C acyltransferase  3 oxophenylhexanoyl CoA (R_KAT16)
   3 Oxophenylhexanoyl CoA + CoA -> Acetyl-CoA + 4 Phenyl butyryl CoA Phe C4CoA  (cytosol)

66. Acyl CoA dehydrogenase  Phenylbutyryl CoA (R_ACOAD18f)
   FAD + 2 H+ + 4 Phenyl butyryl CoA Phe C4CoA <-> FADH2 + 4 Phenyl but 2 enoyl CoA  (cytosol)
   Genes: G_fig_222_273_peg_2319 or G_fig_222_273_peg_4366

67. 3 hydroxyacyl CoA dehydratase  3 hydroxyphenylbutyryl CoA (R_ECOAH22)
   H2O + 4 Phenyl but 2 enoyl CoA <-> 3 Hydroxyphenylbutanoyl CoA  (cytosol)
   Genes: G_fig_222_273_peg_424 or G_fig_222_273_peg_4368

68. 3 hydroxyacyl CoA dehydrogenase  3 oxophenybutyryl CoA (R_HACD18i)
   3 Hydroxyphenylbutanoyl CoA + NAD+ -> 3 Oxophenylbutanoyl CoA + H+ + NADH  (cytosol)
   Genes: G_fig_222_273_peg_4368

69. Acetyl CoA C acyltransferase  3 oxophenylbutyryl CoA (R_KAT18)
   3 Oxophenylbutanoyl CoA + CoA -> Acetyl-CoA + Phenylacetyl-CoA  (cytosol)

70. Fatty acid  CoA ligase  Phenyl pentanoate transport via vectoral Co A coupling (R_FACOALP50t2pp)
   ATP [cytosol] + CoA [cytosol] + H+ [periplasm] + 5 phenylvaleric acid [periplasm] -> AMP [cytosol] + H+ [cytosol] + Diphosphate [cytosol] + Phenyl Pentanoyl CoA Phe C50CoA [cytosol]
   Genes: G_fig_222_273_peg_2343 or G_fig_222_273_peg_4374

71. Acyl CoA dehydrogenase  Phenylpentanoyl CoA (R_ACOAD17f)
   FAD + 2 H+ + Phenyl Pentanoyl CoA Phe C50CoA <-> FADH2 + Phenyl pent 2 enoyl CoA  (cytosol)
   Genes: G_fig_222_273_peg_2319 or G_fig_222_273_peg_4366

72. 3 hydroxyacyl CoA dehydratase  3 hydroxyphenylpentanoyl CoA (R_ECOAH21)
   H2O + Phenyl pent 2 enoyl CoA <-> 3 Hydroxyphenylpentanoyl CoA  (cytosol)
   Genes: G_fig_222_273_peg_424 or G_fig_222_273_peg_4368

73. 3 hydroxyacyl CoA dehydrogenase  3 oxophenypentanoyl CoA (R_HACD17i)
   3 Hydroxyphenylpentanoyl CoA + NAD+ -> 3 Oxophenylpentanoyl CoA + H+ + NADH  (cytosol)
   Genes: G_fig_222_273_peg_4368

74. Acetyl CoA C acyltransferase  3 oxophenylpentaoyl CoA (R_KAT17)
   3 Oxophenylpentanoyl CoA + CoA -> Acetyl-CoA + 3 Phenyl propionyl CoA Phe C30 CoA  (cytosol)

75. Acyl CoA dehydrogenase  Phenylpropionyl CoA (R_ACOAD19f)
   FAD + 2 H+ + 3 Phenyl propionyl CoA Phe C30 CoA <-> Cinnamoyl CoA + FADH2  (cytosol)
   Genes: G_fig_222_273_peg_2319 or G_fig_222_273_peg_4366

76. Cinnamoyl CoA Hydrolase (R_CINNMCOAH)
   Cinnamoyl CoA + H2O -> Trans-Cinnamate + CoA + H+  (cytosol)

77. Fatty acid  CoA ligase  Phenyl hexanoate transport via vectoral Co A coupling (R_FACOALP60t2pp)
   ATP [cytosol] + CoA [cytosol] + H+ [periplasm] + 6 Phenylhexanoic acid [periplasm] -> AMP [cytosol] + H+ [cytosol] + Phenyl Hexanoyl CoA Phe C160CoA [cytosol] + Diphosphate [cytosol]
   Genes: G_fig_222_273_peg_2343 or G_fig_222_273_peg_4374

78. Fatty acid  CoA ligase  Phenyl heptanoate transport via vectoral Co A coupling (R_FACOALP70t2pp)
   ATP [cytosol] + CoA [cytosol] + H+ [periplasm] + 7 Phenylheptanoic acid [periplasm] -> AMP [cytosol] + H+ [cytosol] + Phenyl Heptanoyl CoA Phe C70CoA [cytosol] + Diphosphate [cytosol]
   Genes: G_fig_222_273_peg_2343 or G_fig_222_273_peg_4374

79. Acyl CoA dehydrogenase  Phenylheptanoyl CoA (R_ACOAD15f)
   FAD + 2 H+ + Phenyl Heptanoyl CoA Phe C70CoA <-> FADH2 + Phenyl hepta 2 enoyl CoA  (cytosol)
   Genes: G_fig_222_273_peg_2319 or G_fig_222_273_peg_4366

80. 3 hydroxyacyl CoA dehydratase  3 hydroxyphenylheptanoyl CoA (R_ECOAH19)
   H2O + Phenyl hepta 2 enoyl CoA <-> 3 Hydroxyphenylheptanoyl CoA  (cytosol)
   Genes: G_fig_222_273_peg_424 or G_fig_222_273_peg_4368

81. 3 hydroxyacyl CoA dehydrogenase  3 oxophenyheptanoyl CoA (R_HACD15i)
   3 Hydroxyphenylheptanoyl CoA + NAD+ -> 3 Oxophenylheptanoyl CoA + H+ + NADH  (cytosol)
   Genes: G_fig_222_273_peg_4368

82. Fatty acid  CoA ligase  Phenyl octanoate transport via vectoral Co A coupling (R_FACOALP80t2pp)
   ATP [cytosol] + CoA [cytosol] + H+ [periplasm] + 8 Phenyloctanoic acid [periplasm] -> AMP [cytosol] + H+ [cytosol] + Phenyl Octanoyl CoA Phe C80CoA [cytosol] + Diphosphate [cytosol]
   Genes: G_fig_222_273_peg_2343 or G_fig_222_273_peg_4374

83. Fatty acid  CoA ligase  Phenyl nonanoate transport via vectoral Co A coupling (R_FACOALP90t2pp)
   ATP [cytosol] + CoA [cytosol] + H+ [periplasm] + 9 Phenylnonanoic acid [periplasm] -> AMP [cytosol] + H+ [cytosol] + Phenyl nonanoyl CoA Phe C90CoA [cytosol] + Diphosphate [cytosol]
   Genes: G_fig_222_273_peg_2343 or G_fig_222_273_peg_4374

84. Acyl CoA dehydrogenase  Phenylnonanoyl CoA (R_ACOAD13f)
   FAD + 2 H+ + Phenyl nonanoyl CoA Phe C90CoA <-> FADH2 + Phenyl nona 2 enoyl CoA  (cytosol)
   Genes: G_fig_222_273_peg_2319 or G_fig_222_273_peg_4366

85. 3 hydroxyacyl CoA dehydratase  3 hydroxyphenylnonanoyl CoA (R_ECOAH17)
   H2O + Phenyl nona 2 enoyl CoA <-> 3 Hydroxyphenylnonanoyl CoA  (cytosol)
   Genes: G_fig_222_273_peg_424 or G_fig_222_273_peg_4368

86. 3 hydroxyacyl CoA dehydrogenase  3 oxophenynonanoyl CoA (R_HACD13i)
   3 Hydroxyphenylnonanoyl CoA + NAD+ -> 3 Oxophenylnonanoyl CoA + H+ + NADH  (cytosol)
   Genes: G_fig_222_273_peg_4368

87. Fatty acid  CoA ligase  6 acetylthiohexanoate transport via vectoral Co A coupling (R_FACOALT60t2pp)
   6 acetylthiohexanoic acid [periplasm] + ATP [cytosol] + CoA [cytosol] + H+ [periplasm] -> 6 Acetylthiohexanoyl CoA [cytosol] + AMP [cytosol] + H+ [cytosol] + Diphosphate [cytosol]
   Genes: G_fig_222_273_peg_2343 or G_fig_222_273_peg_4374

88. Acyl CoA dehydrogenase  6 acetylthiohexanoyl CoA (R_ACOAD20f)
   6 Acetylthiohexanoyl CoA + FAD + 2 H+ <-> 6 acetylthiohex 2 enoyl CoA + FADH2  (cytosol)
   Genes: G_fig_222_273_peg_4366

89. 3 hydroxyacyl CoA dehydratase  3 hydroxy 6 acetylthiohexanoyl CoA (R_ECOAH23)
   6 acetylthiohex 2 enoyl CoA + H2O <-> 3 Hydroxy 6 acetylthiohexanoyl CoA  (cytosol)
   Genes: G_fig_222_273_peg_424 or G_fig_222_273_peg_4368

90. 3 hydroxyacyl CoA dehydrogenase  3 oxo 6acetylthiohexanoyl CoA (R_HACD19i)
   3 Hydroxy 6 acetylthiohexanoyl CoA + NAD+ -> 3 Oxo 6 acetylthiohexanoyl CoA + H+ + NADH  (cytosol)
   Genes: G_fig_222_273_peg_3992 or G_fig_222_273_peg_4368

91. Acetyl CoA C acyltransferase  3 oxo 6 acetylthiohexanoyl CoA (R_KAT19)
   3 Oxo 6 acetylthiohexanoyl CoA + CoA -> 4 Acetylthiobutanoyl CoA + Acetyl-CoA  (cytosol)
   Genes: G_fig_222_273_peg_125

92. Acyl CoA dehydrogenase  4 acetylthiobutanoyl CoA (R_ACOAD21f)
   4 Acetylthiobutanoyl CoA + FAD + 2 H+ <-> 4 acetylthiobut 2 enoyl CoA + FADH2  (cytosol)
   Genes: G_fig_222_273_peg_4366

93. 3 hydroxyacyl CoA dehydratase  3 hydroxy 4 acetylthiobutanoyl CoA (R_ECOAH24)
   4 acetylthiobut 2 enoyl CoA + H2O <-> 3 Hydroxy 4 acetylthiobutanyl CoA  (cytosol)
   Genes: G_fig_222_273_peg_424 or G_fig_222_273_peg_4368

94. Fatty acid oxidation (tetradecanoate) (R_FAO1)
   ATP + 7 CoA + 6 FAD + 6 H2O + 6 NAD+ + Tetradecanoate (n-C14:0) -> 7 Acetyl-CoA + AMP + 6 FADH2 + 6 H+ + 6 NADH + Diphosphate  (cytosol)
   Genes: G_fig_222_273_peg_2442

95. FAO10 (R_FAO10)
   ATP + 9 CoA + 7 FAD + 8 H2O + 8 NAD+ + Octadecenoate (n-C18:1) -> 9 Acetyl-CoA + AMP + 7 FADH2 + 8 H+ + 8 NADH + Diphosphate  (cytosol)
   Genes: G_fig_222_273_peg_2442

96. FAO11 (R_FAO11)
   ATP + 8 CoA + 6 FAD + 7 H2O + Hexadecenoate (n-C16:1) + 7 NAD+ -> 8 Acetyl-CoA + AMP + 6 FADH2 + 7 H+ + 7 NADH + Diphosphate  (cytosol)
   Genes: G_fig_222_273_peg_2442

97. Fatty acid oxidation (n-C16:0) (R_FAO2)
   ATP + 8 CoA + 7 FAD + 7 H2O + Hexadecanoate (n-C16:0) + 7 NAD+ -> 8 Acetyl-CoA + AMP + 7 FADH2 + 7 H+ + 7 NADH + Diphosphate  (cytosol)
   Genes: G_fig_222_273_peg_2442

98. Fatty acid oxidation (octadecanoate) (R_FAO3)
   ATP + 9 CoA + 8 FAD + 8 H2O + 8 NAD+ + Octadecanoate (n-C18:0) -> 9 Acetyl-CoA + AMP + 8 FADH2 + 8 H+ + 8 NADH + Diphosphate  (cytosol)
   Genes: G_fig_222_273_peg_2442

99. 3 hydroxyacyl CoA dehydrogenase  3 oxo  11Z  octadecenyl CoA (R_HACD20i)
   3 hydroxy 11Z octadecenyl CoA + NAD+ -> 3 oxo 11Z octadecenyl CoA + H+ + NADH  (cytosol)
   Genes: G_fig_222_273_peg_3992 or G_fig_222_273_peg_4368

100. Acetyl CoA C acyltransferase  cis hexadec 9 enoyl CoA (R_KAT20)
   3 oxo 11Z octadecenyl CoA + CoA -> Acetyl-CoA + Hexadecenoyl-CoA (n-C16:1CoA)  (cytosol)
   Genes: G_fig_222_273_peg_125

101. 3 hydroxyacyl CoA dehydrogenase  3 oxo  9Z  hexadecenyl CoA (R_HACD21i)
   S 3 hydroxy 9Z hexadecenyl CoA + NAD+ -> 3 oxo 9Z hexadecenyl CoA + H+ + NADH  (cytosol)
   Genes: G_fig_222_273_peg_3992 or G_fig_222_273_peg_4368

102. Acetyl CoA C acyltransferase  cis tetradec 7 enoyl CoA (R_KAT21)
   3 oxo 9Z hexadecenyl CoA + CoA -> Acetyl-CoA + Tetradecenoyl-CoA (n-C14:1CoA)  (cytosol)
   Genes: G_fig_222_273_peg_125

103. 3 hydroxyacyl CoA dehydrogenase  3 oxo  7Z  tetradecenyl CoA (R_HACD22i)
   S 3 hydroxy 7Z tetradecenyl CoA + NAD+ -> 3 oxo 7Z tetradecenyl CoA + H+ + NADH  (cytosol)
   Genes: G_fig_222_273_peg_3992 or G_fig_222_273_peg_4368

104. Acetyl CoA C acyltransferase  cis dodedec 5 enoyl CoA  C121d5 (R_KAT22)
   3 oxo 7Z tetradecenyl CoA + CoA -> Acetyl-CoA + Cis dodedec 5 enoyl CoA  (cytosol)
   Genes: G_fig_222_273_peg_125

105. 3 hydroxyacyl CoA dehydrogenase  3 oxo  5Z  dodedecenyl CoA (R_HACD23i)
   S 3 hydroxy 5Z dodedecenyl CoA + NAD+ -> 3 oxo 5Z dodedecenyl CoA + H+ + NADH  (cytosol)
   Genes: G_fig_222_273_peg_3992 or G_fig_222_273_peg_4368

106. Acetyl CoA C acyltransferase  cis dec 3 enoyl CoA  C101d3 (R_KAT23)
   3 oxo 5Z dodedecenyl CoA + CoA -> Acetyl-CoA + 1-decanoyl-CoA  (cytosol)
   Genes: G_fig_222_273_peg_125

107. Decenyl coa cis trans isomerization  cis dec 3 enoyl CoA (R_23CTI1)
   1-decanoyl-CoA -> Trans-Dec-2-enoyl-CoA + H+  (cytosol)
   Genes: G_fig_222_273_peg_4368

108. 3 hydroxyacyl CoA dehydrogenase  3 oxo  9Z  octadecenyl CoA (R_HACD24i)
   S 3 hydroxy 9Z octadecenyl CoA + NAD+ -> 3 oxo 9Z octadecenyl CoA + H+ + NADH  (cytosol)
   Genes: G_fig_222_273_peg_3992 or G_fig_222_273_peg_4368

109. Acetyl CoA C acyltransferase  cis hexadec 7 enoyl CoA (R_KAT24)
   3 oxo 9Z octadecenyl CoA + CoA -> Acetyl-CoA + Cis hexadec 7 enoyl CoA  (cytosol)
   Genes: G_fig_222_273_peg_125

110. 3 hydroxyacyl CoA dehydrogenase  3 oxo  7Z  hexadecenyl CoA (R_HACD25i)
   S 3 hydroxy 7Z hexadecenyl CoA + NAD+ -> 3 oxo 7Z hexadecenyl CoA + H+ + NADH  (cytosol)
   Genes: G_fig_222_273_peg_3992 or G_fig_222_273_peg_4368

111. Acetyl CoA C acyltransferase  cis tetradec 5 enoyl CoA (R_KAT25)
   3 oxo 7Z hexadecenyl CoA + CoA -> Acetyl-CoA + Cis tetradec 5 enoyl CoATetradecenoyl CoA n C141d5CoA  (cytosol)
   Genes: G_fig_222_273_peg_125

112. 3 hydroxyacyl CoA dehydrogenase  3 oxo  5Z  tetradecenyl CoA (R_HACD26i)
   3-hydroxy-(5Z)-dodecenoyl-CoA + NAD+ -> 3 oxo 5Z tetradecenyl CoA + H+ + NADH  (cytosol)
   Genes: G_fig_222_273_peg_3992 or G_fig_222_273_peg_4368

113. Acetyl CoA C acyltransferase  cis dodedec 3 enoyl CoA  C121d3 (R_KAT26)
   3 oxo 5Z tetradecenyl CoA + CoA -> Acetyl-CoA + Cis dodedec 3 enoyl CoAdodedecenoyl CoA n C121d3CoA  (cytosol)
   Genes: G_fig_222_273_peg_125

114. Dodecenyl coa cis trans isomerization  cis dodec 3 enoyl CoA (R_23CTI2)
   Cis dodedec 3 enoyl CoAdodedecenoyl CoA n C121d3CoA -> Trans-Dodec-2-enoyl-CoA  (cytosol)
   Genes: G_fig_222_273_peg_4368

115. 3 hydroxyacyl CoA dehydrogenase  3 oxo  6Z  octadecenyl CoA (R_HACD27i)
   S 3 hydroxy 6Z octadecenyl CoA + NAD+ -> 3 oxo 6Z octadecenyl CoA + H+ + NADH  (cytosol)
   Genes: G_fig_222_273_peg_3992 or G_fig_222_273_peg_4368

116. Acetyl CoA C acyltransferase  cis hexadec 4 enoyl CoA (R_KAT27)
   3 oxo 6Z octadecenyl CoA + CoA -> Acetyl-CoA + Cis hexadec 4 enoyl CoA  (cytosol)
   Genes: G_fig_222_273_peg_125

117. 3 hydroxyacyl CoA dehydrogenase  3 oxo  4Z  hexadecenyl CoA (R_HACD28i)
   S 3 hydroxy 4Z hexadecenyl CoA + NAD+ -> 3 oxo 4Z hexadecenyl CoA + H+ + NADH  (cytosol)
   Genes: G_fig_222_273_peg_3992 or G_fig_222_273_peg_4368

118. Acetyl CoA C acyltransferase  cis tetradec 2 enoyl CoA (R_KAT28)
   3 oxo 4Z hexadecenyl CoA + CoA -> Acetyl-CoA + Cis tetradec 2 enoyl CoATetradecenoyl CoA n C141 2Z CoA  (cytosol)
   Genes: G_fig_222_273_peg_125

119. Cis trans enoyl CoA isomerase  cis tetradec 2 enoyl CoA (R_CTI1)
   Cis tetradec 2 enoyl CoATetradecenoyl CoA n C141 2Z CoA <-> Trans-Tetradec-2-enoyl-CoA  (cytosol)

120. 3 hydroxyacyl CoA dehydrogenase  3 oxo  9Z 12Z  octadec dienyl CoA (R_HACD29i)
   S 3 hydroxy 9Z 12Z octadecedienyl CoA + NAD+ -> 3 oxo 9Z 12Z octadec dienyl CoA + H+ + NADH  (cytosol)
   Genes: G_fig_222_273_peg_3992 or G_fig_222_273_peg_4368

121. Acetyl CoA C acyltransferase  cis cis hexadec 7 10 dienoyl CoA (R_KAT29)
   3 oxo 9Z 12Z octadec dienyl CoA + CoA -> Acetyl-CoA + Cis cis hexadec 7 10 dienoyl CoA  (cytosol)
   Genes: G_fig_222_273_peg_125

122. 3 hydroxyacyl CoA dehydrogenase  3 oxo  7Z 10Z  hexadec dienyl CoA (R_HACD30i)
   3-hydroxy-(7Z,10Z)-hexadecadienoyl-CoA + NAD+ -> 3-oxo-(7Z,10Z)-hexadecadienoyl-CoA + H+ + NADH  (cytosol)
   Genes: G_fig_222_273_peg_3992 or G_fig_222_273_peg_4368

123. Acetyl CoA C acyltransferase  cis cis tetradec 5 8 dienoyl CoA (R_KAT30)
   3-oxo-(7Z,10Z)-hexadecadienoyl-CoA + CoA -> Acetyl-CoA + Cis cis tetradec 5 8 dienoyl CoA  (cytosol)
   Genes: G_fig_222_273_peg_125

124. 3 hydroxyacyl CoA dehydrogenase  3 oxo  5Z 8Z  tetradec dienyl CoA (R_HACD31i)
   S 3 hydroxy 5Z 8Z tetradecedienyl CoA + NAD+ -> 3 oxo 5Z 8Z tetradec dienyl CoA + H+ + NADH  (cytosol)
   Genes: G_fig_222_273_peg_3992 or G_fig_222_273_peg_4368

125. Acetyl CoA C acyltransferase  cis cis dodedec 3 6 dienoyl CoA (R_KAT31)
   3 oxo 5Z 8Z tetradec dienyl CoA + CoA -> Acetyl-CoA + Cis cis dodedec 3 6 dienoyl CoA  (cytosol)
   Genes: G_fig_222_273_peg_125

126. Cis trans isomerization  cis trans isomerization  3Z 6Z dodec dienoyl CoA (R_23CTI3)
   Cis cis dodedec 3 6 dienoyl CoA -> Trans cis dodedec 2 6 dienoyl CoA  (cytosol)
   Genes: G_fig_222_273_peg_4368

127. 3 hydroxyacyl CoA dehydrogenase  3 oxo  6Z  dodedecenyl CoA (R_HACD32i)
   S 3 hydroxy 6Z dodedecenyl CoA + NAD+ -> 3 oxo 6Z dodedecenyl CoA + H+ + NADH  (cytosol)
   Genes: G_fig_222_273_peg_3992 or G_fig_222_273_peg_4368

128. Acetyl CoA C acyltransferase  4 cis decenoyl CoA (R_KAT32)
   3 oxo 6Z dodedecenyl CoA + CoA -> Acetyl-CoA + 4 cis decenoyl CoA  (cytosol)
   Genes: G_fig_222_273_peg_125

129. 3 hydroxyacyl CoA dehydrogenase  3 oxo  4Z  decenyl CoA (R_HACD33i)
   3 Hydroxy 4Z decenoyl CoA + NAD+ -> 3 oxo 4Z decenoyl CoA + H+ + NADH  (cytosol)
   Genes: G_fig_222_273_peg_3992 or G_fig_222_273_peg_4368

130. Long-Chain-Fatty-Acid Coenzyme A Ligase (R_HMR_0188)
   ATP + CoA + Dodecanoate (n-C12:0) -> AMP + Dodecanoyl-CoA (n-C12:0CoA) + Diphosphate  (cytosol)
   Genes: G_fig_222_273_peg_4374

131. Malonyl-CoA Decarboxylase cytoplasmic (R_MCD), EC 4.1.1.9
   H+ + Malonyl CoA -> Acetyl-CoA + CO2  (cytosol)
   Genes: G_fig_222_273_peg_4654